1261057.4 (emmamglass/Gardnerella_Pangenome): Streptomycin biosynthesis
Organism: Gardnerella vaginalis JCP7275
6 reactions and 11 genes.
The model file names no subsystems; reactions are grouped by the subsystem or pathway that their identifiers have in BiGG, VMH, KEGG or MetaCyc, so a group may be only a fragment of its pathway.
The model names genes by KEGG entries, such as cazo:G3A45_06055. These are probably homologs, not this organism's own genes.

- ATP + D-Glucose <-> ADP + H+ + D-glucose-6-phosphate in the cytosol. Hexokinase (EC 2.7.1.1, 2.7.1.2), encoded by cazo:G3A45_06055 or gvg:HMPREF0421_20174 or pmo:Pmob_0855 or art:Arth_0580 or gvg:HMPREF0421_20897 or tto:Thethe_01622.
- 6-O-phosphonato-alpha-D-glucopyranose -> Inositol 3-phosphate in the cytosol. 1D-myo-inositol-3-phosphate lyase (isomerizing) (EC 5.5.1.4), encoded by gvh:HMPREF9231_1287.
- Inositol 3-phosphate + H2O -> Phosphate + L-Inositol in the cytosol. Myo-Inositol-1(Or 4)-Monophosphatase (EC 3.1.3.25), encoded by gvg:HMPREF0421_20796.
- Glucose-1-phosphate + TTP <-> PPi + dTDPglucose in the cytosol. Dttp:Alpha-D-Glucose-1-Phosphate Thymidylyltransferase (EC 2.7.7.24), encoded by gvg:HMPREF0421_20399.
- dTDPglucose -> H2O + dTDP-4-oxo-6-deoxy-D-glucose in the cytosol. Dtdp-Glucose 4,6-Dehydratase (EC 4.2.1.46), encoded by gvg:HMPREF0421_20401.
- dTDP-4-oxo-6-deoxy-D-glucose <-> dTDP-4-oxo-L-rhamnose in the cytosol. dTDP-4-dehydro-6-deoxy-D-glucose 3,5-epimerase (EC 5.1.3.13), encoded by mhos:CXR34_13810.

Genes: gvg:HMPREF0421_20796, cazo:G3A45_06055, gvg:HMPREF0421_20174, pmo:Pmob_0855, art:Arth_0580, gvg:HMPREF0421_20897, tto:Thethe_01622, gvh:HMPREF9231_1287, mhos:CXR34_13810, gvg:HMPREF0421_20399, gvg:HMPREF0421_20401